One subsystem of SRR22360819_bin.26 (ParkinsonLab/Chicken_microbiome), a genome-scale metabolic model of an organism or community that the file does not name: 19 reactions and 3 genes.

- CoA + Pyruvate -> Acetyl-CoA + Formate in the cytosol. Acetyl-CoA:formate C-acetyltransferase (EC 2.3.1.54), encoded by k141_94964_12717_14906. KEGG R00212; MetaNetX MNXR102514.
- NAD + Ethanol <-> H+ + NADH + Acetaldehyde in the cytosol. Ethanol:NAD+ oxidoreductase (EC 1.1.1.1), encoded by k141_183507_22825_21692. KEGG R00754; MetaNetX MNXR95725.
- NAD + Glycerol <-> H+ + NADH + D-Glyceraldehyde in the cytosol. Glycerol:NAD+ oxidoreductase (EC 1.1.1.1), encoded by k141_105452_2520_1633 or k141_183507_22825_21692. KEGG R01036; MetaNetX MNXR95709.
- NAD + Retinol <-> H+ + NADH + Retinal in the cytosol. Retinol:NAD+ oxidoreductase (EC 1.1.1.1), encoded by k141_183507_22825_21692. KEGG R02124; MetaNetX MNXR103439.
- H+ + NADH + Propanal <-> NAD + Optal in the cytosol. Propane-1,3-diol:NAD+ 1-oxidoreductase (EC 1.1.1.202), encoded by k141_183507_22825_21692. KEGG R02377; MetaNetX MNXR95727.
- NAD + 2-phenylethanol <-> H+ + NADH + alpha-Tolualdehyde in the cytosol. Phenylethylalcohol:NAD+ oxidoreductase (EC 1.1.1.1), encoded by k141_183507_22825_21692. KEGG R02611; MetaNetX MNXR95722.
- NAD + Tyrosol <-> H+ + NADH + 4-Hydroxyphenylacetaldehyde in the cytosol. 4-Hydroxyphenylethanol:NAD+ oxidoreductase (EC 1.1.1.1), encoded by k141_183507_22825_21692. KEGG R04304; MetaNetX MNXR108795.
- NAD + 5beta-Cholestane-3alpha,7alpha,26-triol <-> H+ + NADH + 3alpha,7alpha-Dihydroxy-5beta-cholestan-26-al in the cytosol. rxn03282 (EC 1.1.1.1), encoded by k141_183507_22825_21692. KEGG R04805; MetaNetX MNXR109129.
- NAD + 3,4-Dihydroxyphenylethyleneglycol <-> H+ + NADH + 3,4-Dihydroxymandelaldehyde in the cytosol. 3,4-Dihydroxyphenylethyleneglycol:NAD+ oxidoreductase (EC 1.1.1.1), encoded by k141_183507_22825_21692. KEGG R04880; MetaNetX MNXR94833.
- NAD + Isoamyl alcohol <-> H+ + NADH + 3-Methylbutanal in the cytosol. 3-Methylbutanol:NAD(P) oxidoreductase (EC 1.1.1.1), encoded by k141_183507_22825_21692. MetaNetX MNXR95720.
- NAD + 1-Naphthalenemethanol <-> H+ + NADH + 1-Naphthaldehyde in the cytosol. 1-hydroxymethylnaphthalene:NAD+ oxidoreductase (EC 1.1.1.1), encoded by k141_183507_22825_21692. KEGG R06917; MetaNetX MNXR110642.
- NAD + (2-Naphthyl)methanol <-> H+ + NADH + 2-Naphthaldehyde in the cytosol. (2-naphthyl)methanol:NAD+ oxidoreductase (EC 1.1.1.1), encoded by k141_183507_22825_21692. KEGG R06927; MetaNetX MNXR110652.
- CoA + 2-Oxobutyrate -> Formate + Propionyl-CoA in the cytosol. propanoyl-CoA:formate C-propanoyltransferase (EC 2.3.1.54), encoded by k141_94964_12717_14906. KEGG R06987; MetaNetX MNXR102135.
- H+ + NADH + Chloral hydrate -> H2O + NAD + Trichloroethanol in the cytosol. Trichloroethanol:NAD+ oxidoreductase (EC 1.1.1.1), encoded by k141_183507_22825_21692. KEGG R07105; MetaNetX MNXR110813.
- H+ + NADH + Aldophosphamide <-> NAD + Alcophosphamide in the cytosol. alcophosphamide:NAD+ oxidoreductase (EC 1.1.1.1), encoded by k141_183507_22825_21692. KEGG R08281; MetaNetX MNXR111836.
- NAD + 2-Phenyl-1,3-propanediol monocarbamate <-> H+ + NADH + 3-Carbamoyl-2-phenylpropionaldehyde in the cytosol. 2-phenyl-1,3-propanediol monocarbamate:NAD+ oxidoreductase (EC 1.1.1.1), encoded by k141_183507_22825_21692. KEGG R08306; MetaNetX MNXR111858.
- NAD + 4-Hydroxy-5-phenyltetrahydro-1,3-oxazin-2-one <-> H+ + NADH + 5-Phenyl-1,3-oxazinane-2,4-dione in the cytosol. 4-hydroxy-5-phenyltetrahydro-1,3-oxazin-2-one:NAD+ oxidoreductase (EC 1.1.1.1), encoded by k141_183507_22825_21692. KEGG R08310; MetaNetX MNXR111862.
- NAD + trans-3-Chloro-2-propene-1-ol <-> H+ + NADH + 3-Chloroallyl aldehyde in the cytosol. trans-3-Chloro-2-propene-1-ol:NAD+ oxidoreductase (EC 1.1.1.1), encoded by k141_183507_22825_21692. KEGG R05233; MetaNetX MNXR109409.
- NAD + cis-3-Chloro-2-propene-1-ol <-> H+ + NADH + cis-3-Chloroallyl aldehyde in the cytosol. cis-3-Chloro-2-propene-1-ol:NAD+ oxidoreductase (EC 1.1.1.1), encoded by k141_183507_22825_21692. KEGG R05234; MetaNetX MNXR109410.

Genes: k141_94964_12717_14906, k141_183507_22825_21692, k141_105452_2520_1633

Subsystem: pyruvate fermentation to ethanol I